Nitrogen metabolism in an organism or community that the file does not name
Subsystem of 2014_08_09_imbalanced_rxns (marichards/methanococcus), a genome-scale metabolic model of an organism or community that the file does not name. It holds 3 reactions and 5 genes.
The model file names no subsystems; reactions are grouped by the subsystem or pathway that their identifiers have in BiGG, VMH, KEGG or MetaCyc, so a group may be only a fragment of its pathway.

reaction | equation | compartment | EC | gene rule | PMID
reduced ferredoxin:dinitrogen oxidoreductase (ATP-hydrolysing) | 2 H + 16 H2O + 16 ATP + 8 Reducedferredoxin + N2 <-> 16 Phosphate + 16 ADP + 2 NH3 + 8 Oxidizedferredoxin + H2 | cytosol | 1.18.6.1 | mmp0853 or mmp0856 or mmp0857 | -
carbamate hydro-lyase | 2 H + Carbamate <-> CO2 + NH3 | cytosol | 3.5.1.110, 4.2.1.104 | - | -
Carbonic acid hydro-lyase | CO2 + H2O -> H + H2CO3 | cytosol | 4.2.1.1 | mmp1299 or mmp0049 | -